SRR9220487.asm1 (Gibbons-Lab/2021_microbiome_course_data): Phosphonate and phosphinate metabolism
Organism: an organism or community that the file does not name
3 reactions and 1 gene.
The model file names no subsystems; reactions are grouped by the subsystem or pathway that their identifiers have in BiGG, VMH, KEGG or MetaCyc, so a group may be only a fragment of its pathway.

1. 2 aminoethylphosphonate pyruvate transaminase (AEPTA)
   2-Aminoethylphosphonate + Pyruvate <=> L-Alanine + Phosphonoacetaldehyde + H+  (cytosol)

2. Phosphonoaldehyde dehydrogenase   NADH (PALDO2)
   NADH + O2 + Phosphonoacetaldehyde <=> H2O + NAD+ + Phosphonoacetate  (cytosol)

3. Phosphonoacetate hydrolase (PHNACH)
   H2O + Phosphonoacetate => Acetate + Phosphate  (cytosol)
   Genes: k141_107_35